A KEGG organism pathway
Organism: Escherichia coli O55:H7 CB9615 (EPEC) (Prokaryotes > Bacteria > Enterobacteria > Escherichia)
Projected from a reference pathway through KEGG orthologs, so not all of it need apply to this organism.

[Interactions and regulation (reference wiring, genes placed by orthology)]
  qseC activates qseB, kdpE and yfhA by phosphorylation.
  yfhA indirectly activates G2583_2429 [tccP].
  yfhA indirectly represses expression of G2583_0475 [fusK] and G2583_0476 [fusR].
  kdpE induces expression of G2583_4443 [ler].
  G2583_4443 [ler] indirectly activates yfhA.
  qseB induces expression of flhD and flhC.
  qseB represses expression of G2583_0475 [fusK] and G2583_0476 [fusR].
  yfhK activates yfhA by phosphorylation.
  luxS is linked to R-THMF (relation type not given).
  R-THMF is linked to lsrR (relation type not given).
  lsrR represses expression of lsrA, lsrB, lsrC, lsrD, lsrF, lsrG, lsrK and lsrR.
  G2583_0475 [fusK] activates G2583_0476 [fusR] by phosphorylation.
  G2583_0476 [fusR] represses expression of G2583_4443 [ler].
  sdiA induces expression of gadB/gadA and gadC.
  crp induces expression of zur.

[Genes]
  luxS (G2583_3334): S-ribosylhomocysteine lyase [K07173; EC 4.4.1.21]
  hfq (G2583_4999): RNA-binding protein Hfq [K03666]
  trpE (G2583_1603): anthranilate synthase component I [K01657; EC 4.1.3.27]
  aroG (G2583_0920): Phospho-2-dehydro-3-deoxyheptonate aldolase, Phe-sensitive [K01626; EC 2.5.1.54]
  aroH (G2583_2101): Phospho-2-dehydro-3-deoxyheptonate aldolase, Trp-sensitive [K01626; EC 2.5.1.54]
  aroF (G2583_3183): Phospho-2-dehydro-3-deoxyheptonate aldolase, Tyr-sensitive [K01626; EC 2.5.1.54]
  qseC (G2583_3747): sensor protein QseC [K07645; EC 2.7.13.3]
  qseB (G2583_3746): DNA-binding response regulator in two-component regulatory system with QseC [K07666]
  yfhK (G2583_3086): putative 2-component sensor protein [K07711; EC 2.7.13.3]
  yfhA (G2583_3084): putative 2-component transcriptional regulator [K07715]
  flhD (G2583_2345): Transcriptional activator [K02403]
  flhC (G2583_2344): Flagellar transcriptional activator flhC [K02402]
  G2583_2429: Tir-cytoskeleton coupling protein [K12789]
  kdpE (G2583_0852): KDP operon transcriptional regulatory protein KdpE [K07667]
  G2583_0475: Integral membrane sensor signal transduction histidine kinase [K20263; EC 2.7.13.3]
  G2583_0476: Putative response regulator [K20264]
  G2583_4443: hypothetical protein [K20552]
  sdiA (G2583_2367): DNA-binding transcriptional activator [K07782]
  gadB (G2583_1856): Glutamate decarboxylase beta [K01580; EC 4.1.1.15]
  gadA (G2583_4253): Glutamate decarboxylase alpha [K01580; EC 4.1.1.15]
  gadC (G2583_1855): Probable glutamate/gamma-aminobutyrate antiporter [K20265]
  lsrB (G2583_1881): Autoinducer-2 ABC transporter, periplasmic autoinducer-2-binding protein LsrB [K10555]
  lsrC (G2583_1879): Autoinducer-2 ABC transporter, permease protein LsrC [K10556]
  lsrD (G2583_1880): Autoinducer-2 ABC transporter, permease protein LsrD [K10557]
  lsrA (G2583_1878): Autoinducer-2 ABC transporter, ATP-binding protein LsrA [K10558]
  lsrK (G2583_1876): Carbohydrate kinase FGGY [K11216; EC 2.7.1.189]
  lsrR (G2583_1877): putative transcriptional regulator, sorC family [K11531]
  lsrF (G2583_1882): Uncharacterized aldolase yneB [K08321; EC 2.3.1.245]
  lsrG (G2583_1883): autoinducer-2 (AI-2) modifying protein LsrG [K11530; EC 5.3.1.32]
  ydcS (G2583_1801): ABC transporter, periplasmic substrate-binding protein [K02055]
  ydcV (G2583_1804): Putative transport system permease protein [K02053]
  ydcU (G2583_1803): ABC transporter, permease protein [K02054]
  ydcT (G2583_1802): ABC transporter, ATP-binding protein [K02052]
  livK (G2583_4159): High-affinity branched-chain amino acid ABC transporter, periplasmic leucine-specific-binding protein LivK [K01999]
  livJ (G2583_4163): High-affinity amino acid transport protein, periplasmic binding protein [K01999]
  livH (G2583_4158): High-affinity branched-chain amino acid transport system permease protein livH [K01997]
  livM (G2583_4157): High-affinity branched-chain amino acid ABC transporter, permease protein LivM [K01998]
  livG (G2583_4156): High-affinity branched-chain amino acid transport ATP-binding protein livG [K01995]
  livF (G2583_4155): ATP-binding component of leucine transport [K01996]
  rcsA (G2583_2402): Colanic acid capsular biosynthesis activation protein A [K07781]
  gmr (G2583_1627): sensory box-containing diguanylate cyclase/cyclic diguanylate phosphodiesterase [K14051; EC 3.1.4.52]
  fadD (G2583_2253): Long-chain-fatty-acid--CoA ligase [K01897; EC 6.2.1.3]
  crp (G2583_4063): Catabolite gene activator [K10914]
  zur (G2583_4871): Putative zinc uptake regulation protein [K09823]
  ribA (G2583_1618): GTP cyclohydrolase-2 [K01497; EC 3.5.4.25]
  ribD (G2583_0525): Bifunctional deaminase-reductase, C-terminal:Riboflavin biosynthesis protein RibD [K11752; EC 3.5.4.26, 1.1.1.193]
  ydcZ (G2583_1808): hypothetical protein [K09936]
  eefC (G2583_1635): Multidrug efflux outer membrane protein EefC [K18139]
  yohG (G2583_2675): Multidrug resistance outer membrane protein mdtQ precursor [K18139]
  oppA (G2583_1515): Periplasmic oligopeptide-binding protein [K15580]
  mppA (G2583_1678): Putative transport periplasmic protein [K15580]
  oppB (G2583_1516): Oligopeptide transport system permease protein oppB [K15581]
  oppC (G2583_1517): Oligopeptide transport system permease protein oppC [K15582]
  oppD (G2583_1518): Oligopeptide ABC transporter, ATP-binding protein OppD [K15583]
  oppF (G2583_1519): Oligopeptide ABC transporter, ATP-binding protein OppF [K10823]
  ddpA (G2583_1850): Putative ABC transporter periplasmic-binding protein yddS [K02035]
  ygiS (G2583_3743): Bacterial extracellular solute-binding protein, family 5 [K02035]
  ddpB (G2583_1849): Binding-protein-dependent transport systems inner membrane component [K02033]
  ddpC (G2583_1848): Inner membrane ABC transporter permease protein YddQ [K02034]
  ddpD (G2583_1847): ABC transporter, ATP-binding protein [K02031]
  ddpF (G2583_1846): Putative ABC transport system ATP-binding protein [K02032]
  yidC (G2583_4494): Preprotein translocase subunit YidC [K03217]
  secE (G2583_4796): Preprotein translocase [K03073]
  secG (G2583_3900): Preprotein translocase IISP family, auxillary membrane component [K03075]
  secY (G2583_4018): Preprotein translocase subunit secY [K03076]
  yajC (G2583_0516): UPF0092 membrane protein yajC [K03210]
  secA (G2583_0102): preprotein translocase subunit SecA [K03070; EC 7.4.2.8]
  ftsY (G2583_4167): Cell division protein FtsY [K03110]
  secB (G2583_4348): Protein-export protein secB [K03071]
  ffh (G2583_3192): Signal recognition particle protein [K03106; EC 3.6.5.4]

The pathway described above: Quorum sensing - Escherichia coli O55:H7 CB9615 (EPEC)
KEGG pathway eok02024
Class: Cellular Processes > Cellular community - prokaryotes
